A KEGG organism pathway
Organism: Moraxella sp. K23 (Prokaryotes > Bacteria > other Gammaproteobacteria > Moraxella)
The steps and any description are KEGG's general ones. This genome's genes are matched to them by orthology.
Only part of this genome's gene assignments is listed here.

Reaction sequence 1 (genes listed for only part of it)
1. Acetyl-CoA <=> Acetoacetyl-CoA. 2 Acetyl-CoA <=> CoA + Acetoacetyl-CoA (R00238, EC 2.3.1.9). Catalysed by acetyl-CoA C-acetyltransferase: MOXK23_03420.
2. Acetoacetyl-CoA + Acetyl-CoA => (S)-3-Hydroxy-3-methylglutaryl-CoA. Reaction R01978.
3. (S)-3-Hydroxy-3-methylglutaryl-CoA => Acetoacetate + Acetyl-CoA. (S)-3-Hydroxy-3-methylglutaryl-CoA <=> Acetyl-CoA + Acetoacetate (R01360, EC 4.1.3.4). Catalysed by hydroxymethylglutaryl-CoA lyase: MOXK23_20180.
4. Acetoacetate <=> (R)-3-Hydroxybutanoate. Reaction R01361.
5. From the product of step 3: Acetoacetate => Acetone. Acetoacetate <=> Acetone + CO2 (R01366, EC 4.1.1.4). Catalysed by acetoacetate decarboxylase: MOXK23_12880.

Further reactions
  Succinate semialdehyde => Succinate. Succinate semialdehyde + NAD+ + H2O <=> Succinate + NADH + H+ (R00713, EC 1.2.1.16). Catalysed by succinate-semialdehyde dehydrogenase / glutarate-semialdehyde dehydrogenase: MOXK23_12640.
  Succinate semialdehyde => Succinate. Succinate semialdehyde + NADP+ + H2O <=> Succinate + NADPH + H+ (R00714, EC 1.2.1.16, 1.2.1.79). Catalysed by succinate-semialdehyde dehydrogenase / glutarate-semialdehyde dehydrogenase: MOXK23_12640.
  Succinate <=> Fumarate. Quinone + Succinate <=> Hydroquinone + Fumarate (R02164, EC 1.3.5.1). Catalysed by succinate dehydrogenase flavoprotein subunit: sdhA (MOXK23_18330); succinate dehydrogenase cytochrome b subunit: sdhC (MOXK23_18350); succinate dehydrogenase membrane anchor subunit: sdhD (MOXK23_18340).
  Pyruvate => (S)-2-Acetolactate. (S)-2-Acetolactate + CO2 <=> 2 Pyruvate (R00226, EC 2.2.1.6). Catalysed by acetolactate synthase I/III small subunit: ilvN (MOXK23_10850).
  Crotonoyl-CoA <=> (S)-3-Hydroxybutanoyl-CoA. (S)-3-Hydroxybutanoyl-CoA <=> Crotonoyl-CoA + H2O (R03026, EC 4.2.1.17). Catalysed by 3-hydroxyacyl-CoA dehydrogenase / enoyl-CoA hydratase / 3-hydroxybutyryl-CoA epimerase: MOXK23_02790; 3-hydroxyacyl-CoA dehydrogenase / enoyl-CoA hydratase / 3-hydroxybutyryl-CoA epimerase / enoyl-CoA isomerase: fadB (MOXK23_03350).
  (S)-3-Hydroxybutanoyl-CoA <=> Acetoacetyl-CoA. (S)-3-Hydroxybutanoyl-CoA + NAD+ <=> Acetoacetyl-CoA + NADH + H+ (R01975, EC 1.1.1.35). Catalysed by 3-hydroxyacyl-CoA dehydrogenase / enoyl-CoA hydratase / 3-hydroxybutyryl-CoA epimerase: MOXK23_02790; 3-hydroxyacyl-CoA dehydrogenase / enoyl-CoA hydratase / 3-hydroxybutyryl-CoA epimerase / enoyl-CoA isomerase: fadB.
  (S)-3-Hydroxybutanoyl-CoA <=> (R)-3-Hydroxybutanoyl-CoA (R03276, EC 5.1.2.3). Catalysed by 3-hydroxyacyl-CoA dehydrogenase / enoyl-CoA hydratase / 3-hydroxybutyryl-CoA epimerase: MOXK23_02790; 3-hydroxyacyl-CoA dehydrogenase / enoyl-CoA hydratase / 3-hydroxybutyryl-CoA epimerase / enoyl-CoA isomerase: fadB.

Name of this pathway: Butanoate metabolism - Moraxella sp. K23
KEGG pathway morx00650
Class: Metabolism > Carbohydrate metabolism
